Cardiolipin Biosynthesis CL(8:0/19:0/i-20:0/22:0) (SMP0327817)

Organism: Mus musculus
Category: Metabolite Pathway / Metabolic

Summary:
Cardiolipin (CL) is an important component of the inner mitochondrial membrane where it constitutes about 20% of the total lipid composition. It is essential for the optimal function of numerous enzymes that are involved in mitochondrial energy metabolism (Wikipedia). Cardiolipin biosynthesis occurs mainly in the mitochondria, but there also exists an alternative synthesis route for CDP-diacylglycerol that takes place in the endoplasmic reticulum. This second route may supplement this pathway. All membrane-localized enzymes are coloured dark green in the image. First, dihydroxyacetone phosphate (or glycerone phosphate) from glycolysis is used by the cytosolic enzyme glycerol-3-phosphate dehydrogenase [NAD(+)] to synthesize sn-glycerol 3-phosphate. Second, the mitochondrial outer membrane enzyme glycerol-3-phosphate acyltransferase esterifies an acyl-group to the sn-1 position of sn-glycerol 3-phosphate to form 1-acyl-sn-glycerol 3-phosphate (lysophosphatidic acid or LPA). Third, the enzyme 1-acyl-sn-glycerol-3-phosphate acyltransferase converts LPA into phosphatidic acid (PA or 1,2-diacyl-sn-glycerol 3-phosphate) by esterifying an acyl-group to the sn-2 position of the glycerol backbone. PA is then transferred to the inner mitochondrial membrane to continue cardiolipin synthesis. Fourth, magnesium-dependent phosphatidate cytidylyltransferase catalyzes the conversion of PA into CDP-diacylglycerol. Fifth, CDP-diacylglycerol--glycerol-3-phosphate 3-phosphatidyltransferase synthesizes phosphatidylglycerophosphate (PGP). Sixth, phosphatidylglycerophosphatase and protein-tyrosine phosphatase dephosphorylates PGP to form phosphatidylglycerol (PG). Last, cardiolipin synthase catalyzes the synthesis of cardiolipin by transferring a phosphatidyl group from a second CDP-diacylglycerol to PG. It requires a divalent metal cation cofactor.

References:
PMID 3027100, PMID 3755721, PMID 3015943, PMID 1721057, PMID 16682971, PMID 16141072